Glycolysis in an organism or community that the file does not name
Subsystem of SRR9220580.asm1 (Gibbons-Lab/2021_microbiome_course_data), a genome-scale metabolic model of an organism or community that the file does not name. It holds 4 reactions and 3 genes.
The model file names no subsystems; reactions are grouped by the subsystem or pathway that their identifiers have in BiGG, VMH, KEGG or MetaCyc, so a group may be only a fragment of its pathway.

- 2-Dehydro-D-gluconate + ATP + 2 H+ -> 6-Phospho-2-dehydro-D-gluconate + ADP in the cytosol. Dehydrogluconokinase (EC 2.7.1.13), encoded by k141_306_200.
- 6-Phospho-2-dehydro-D-gluconate + NADPH <-> 6-Phospho-D-gluconate + 2 H+ + NADP+ in the cytosol. Phosphogluconate 2 dehydrogenase (EC 1.1.1.43), encoded by k141_340_6.
- D-Gluconate [periplasm] + Ubiquinone-8 [cytosol] <-> 2-Dehydro-D-gluconate [periplasm] + Ubiquinol-8 [cytosol]. Gluconate 2 dehydrogenase  periplasm, no gene assigned.
- CoA + FMN C17H19N4O9P + H+ + Pyruvate -> Acetyl-CoA + CO2 + Reduced FMN in the cytosol. PDH2, encoded by k141_26_136.